KBase model GCF_000283655.1, a genome-scale metabolic model of Azospirillum lipoferum 4B: subsystems with one or two reactions
The model file names no subsystems; reactions are grouped by the subsystem or pathway that their identifiers have in BiGG, VMH, KEGG or MetaCyc, so a group may be only a fragment of its pathway.

Biosynthesis of siderophore group nonribosomal peptides
- H2O + Isochorismate → Pyruvate + 2,3-Dihydroxy-2,3-dihydrobenzoate in the cytosol. Isochorismate pyruvate-hydrolase (EC 3.3.2.1), encoded by AZOLI_RS24175 and AZOLI_RS09440 and AZOLI_RS10825 and AZOLI_RS07140.

Cysteine Metabolism
- H2O + ATP + GTP + Sulfate ⇌ Phosphate + PPi + GDP + H+ + APS in the cytosol. Sulfate adenyltransferase, encoded by AZOLI_RS29965 and AZOLI_RS03310 and AZOLI_RS03305.
- H2S2O3 + O-Acetyl-L-serine + trdrd → Acetate + H+ + Sulfite + L-Cysteine + trdox in the cytosol. O3-acetyl-L-serine:thiosulfate 2-amino-2-carboxyethyltransferase (reducing, L-cysteine-forming) (EC 2.5.1.47, 2.5.1.49), encoded by AZOLI_RS06900 and AZOLI_RS11610.

glycerol-3-phosphate to cytochrome bo oxidase electron transfer
- Glycerol-3-phosphate + Ubiquinone-8 → Glycerone-phosphate + Ubiquinol-8 in the cytosol. sn-glycerol 3-phosphate:ubiquinone-8 oxidoreductase (EC 1.1.5.3, 1.1.99.5), encoded by AZOLI_RS27965.
- Glycerol-3-phosphate + 2-Demethylmenaquinone 8 → Glycerone-phosphate + 2-Demethylmenaquinol 8 in the cytosol. anaerobic glycerol-3-phosphate dehydrogenase (EC 1.1.5.3, 1.1.99.5), encoded by AZOLI_RS27965.

superpathway of (Kdo)2-lipid A biosynthesis
- D-Arabinose5-phosphate ⇌ D-Ribulose5-phosphate in the cytosol. D-arabinose-5-phosphate aldose-ketose-isomerase (EC 5.3.1.13), encoded by AZOLI_RS12555.

(aminomethyl)phosphonate degradation
- H2O + PPi → 2 Phosphate + H+ in the cytosol. diphosphate phosphohydrolase (EC 3.6.1.1), encoded by AZOLI_RS12670.

Tryptophan metabolism
- H2O + 3-Hydroxy-L-kynurenine → L-Alanine + H+ + 3-Hydroxyanthranilate in the cytosol. 3-Hydroxy-L-kynurenine hydrolase (EC 3.7.1.3), encoded by AZOLI_RS19375.
- O2 + L-Tryptophan → N-Formylkynurenine in the cytosol. L-tryptophan:oxygen 2,3-oxidoreductase (decyclizing) (EC 1.13.11.11, 1.13.11.52), encoded by AZOLI_RS19380.

Taurine and hypotaurine metabolism
- ATP + Acetate ⇌ ADP + Acetylphosphate in the cytosol. ATP:acetate phosphotransferase (EC 2.7.2.1, 2.7.2.15), encoded by AZOLI_RS20265 and AZOLI_RS02565.
- Phosphate + Acetyl-CoA ⇌ CoA + Acetylphosphate in the cytosol. acetyl-CoA:phosphate acetyltransferase (EC 2.3.1.8), encoded by AZOLI_RS02560 and AZOLI_RS20260.

Polycyclic aromatic hydrocarbon degradation
- NADH + O2 + 2 H+ + 1-Hydroxy-2-naphthoate → H2O + NAD + CO2 + 1,2-Naphthalenediol in the cytosol. 1-hydroxy-2-naphthoate,NADH:oxygen oxidoreductase (2-hydroxylating, decarboxylating) (EC 1.14.13.1, 1.14.13.135), encoded by AZOLI_RS20155.

Transport, Vacuolar
- H2O [cytosol] → H2O [extracellular space]. H2Ot5, no gene assigned.
- L-Lysine [cytosol] + H+ [extracellular space] ⇌ L-Lysine [extracellular space] + H+ [cytosol]. L-lysine transport out via proton antiport reversible, encoded by AZOLI_RS09620.

Purine and Pyrimidine Biosynthesis
- S-Dihydroorotate + Menaquinone 8 → Orotate + Menaquinol 8 in the cytosol. dihydroorotic acid (menaquinone-8) (EC 1.3.3.1), encoded by AZOLI_RS11255.

poly(ribitol phosphate) wall teichoic acid biosynthesis I (B. subtilis)
- UDP-N-acetyl-D-mannosamine + Undecaprenyl diphospho N-acetyl-glucosamine ⇌ UDP + N-Acetyl-beta-D-mannosaminyl-1,4-N-acetyl-D- glucosaminyldiphosphoundecaprenol in the cytosol. UDP-N-acetyl-D-mannosamine:N-acetyl-beta-D-glucosaminyldiphosphoundecaprenol beta-1,4-N-acetylmannosaminyltransferase (EC 2.4.1.187), encoded by AZOLI_RS16275.

Cyanoamino acid metabolism
- L-Glutamate + L-3-Cyanoalanine ⇌ H2O + gamma-Glutamyl-beta-cyanoalanine in the cytosol. (5-Glutamyl)-peptide:amino-acid 5-glutamyltransferase (EC 2.3.2.2), encoded by AZOLI_RS10670 and AZOLI_RS26140.

Vitamin B12 metabolism
- 0.5 O2 + H+ + Precorrin 3A ⇌ Precorrin 3B in the cytosol. Precorrin 3A + Oxygen <=> Precorrin 3B, encoded by AZOLI_RS25330.

Phosphonate and phosphinate metabolism
- Pyruvate + Ciliatine ⇌ L-Alanine + Phosphonoacetaldehyde in the cytosol. (2-Aminoethyl)phosphonate:pyruvate aminotransferase (EC 2.6.1.37), encoded by AZOLI_RS19190.
- H2O + Phosphonoacetaldehyde → Phosphate + H+ + Acetaldehyde in the cytosol. 2-Phosphonoacetaldehyde phosphonohydrolase (EC 3.11.1.1), encoded by AZOLI_RS19195.

catechol degradation to beta-ketoadipate
- Muconolactone ⇌ H+ + cis,cis-Muconate in the cytosol. 2,5-Dihydro-5-oxofuran-2-acetate lyase (decyclizing) (EC 5.5.1.1), encoded by AZOLI_RS02840 and AZOLI_RS18210.
- Muconolactone ⇌ 3-oxoadipate-enol-lactone in the cytosol. 5-oxo-2,5-dihydrofuran-2-acetate delta3-delat2-isomerase (EC 5.3.3.4), encoded by AZOLI_RS18215.

superpathway of phospholipid biosynthesis I (bacteria)
- Glycerol-3-phosphate + strcoa → CoA + 1-octadecanoyl-sn-glycerol 3-phosphate in the cytosol. acyl-CoA:sn-glycerol-3-phosphate 1-O-acyltransferase (EC 2.3.1.15), encoded by AZOLI_RS03780 and AZOLI_RS05535.

Peptidoglycan Metabolism
- ATP + NH3 + Undecaprenyl-diphospho-N-acetylmuramoyl-(N-acetylglucosamine)-L-alanyl-D-glutamyl-L-lysyl-D-alanyl-D-alanine → ADP + Phosphate + H+ + Undecaprenyl-diphospho-N-acetylmuramoyl-(N-acetylglucosamine)-L-alanyl-D-glutaminyl-L-lysyl-D-alanyl-D-alanine in the cytosol. Undecaprenyl-diphospho-N-acetylmuramoyl-(N-acetylglucosamine)- (EC 6.3.1.2), encoded by AZOLI_RS08150.

superoxide radicals degradation
- 2 H+ + 2 O2- → O2 + H2O2 in the cytosol. Superoxide:superoxide oxidoreductase (EC 1.15.1.1), encoded by (AZOLI_RS21155 and AZOLI_RS06055) or AZOLI_RS11325.

superpathway of chorismate metabolism
- H2O + GTP → Formate + H+ + 7,8-Dihydroneopterin 3'-triphosphate in the cytosol. GTP 7,8-8,9-dihydrolase (EC 3.5.4.16), encoded by AZOLI_RS13530.
- 1-4-Dihydroxy-2-naphthoate + Farnesylfarnesylgeraniol → CO2 + PPi + 2-Demethylmenaquinol 8 in the cytosol. 1,4-dihydroxy-2-naphthoate octaprenyltransferase (EC 2.5.1.74), no gene assigned.

choline-O-sulfate degradation
- H2O + Choline sulfate → Sulfate + H+ + Choline in the cytosol. Choline sulfate sulfohydrolase (EC 3.1.6.6), encoded by AZOLI_RS23035.

Citric Acid Cycle
- Fumarate + Menaquinol 8 ⇌ Succinate + Menaquinone 8 in the cytosol. fumarate reductase (EC 1.3.99.1), encoded by AZOLI_RS12280 or (AZOLI_RS12285 and AZOLI_RS12290 and AZOLI_RS14875) or (AZOLI_RS12280 and AZOLI_RS12275).
- Fumarate + 2-Demethylmenaquinol 8 ⇌ Succinate + 2-Demethylmenaquinone 8 in the cytosol. fumarate reductase (EC 1.3.99.1), encoded by AZOLI_RS12280 or (AZOLI_RS12285 and AZOLI_RS12290 and AZOLI_RS14875) or (AZOLI_RS12280 and AZOLI_RS12275).

Dioxin degradation
- NADH + O2 + 2 H+ + SALC → H2O + NAD + CO2 + Catechol in the cytosol. salicylate,NADH:oxygen oxidoreductase (1-hydroxylating, decarboxylating) (EC 1.14.13.1), encoded by AZOLI_RS20155.

Oxidoreduction of electron transfer metabolites
- NADH [cytosol] + 4.5 H+ [cytosol] + Ubiquinone-8 [cytosol] ⇌ NAD [cytosol] + 3.5 H+ [extracellular space] + Ubiquinol-8 [cytosol]. NADH dehydrogenase (ubiquinone-8 & 3.5 protons) (EC 1.6.5.3), encoded by AZOLI_RS09565 and AZOLI_RS09530 and AZOLI_RS09515 and AZOLI_RS09525 and AZOLI_RS09545 and AZOLI_RS09550 and AZOLI_RS09570 and AZOLI_RS09510 and AZOLI_RS09505 and AZOLI_RS09560 and AZOLI_RS09535 and AZOLI_RS09520 and AZOLI_RS26765 and AZOLI_RS09555 and AZOLI_RS09540.

rubber biosynthesis
- Isopentenyldiphosphate + Farnesyldiphosphate → PPi + H+ + trans,trans,cis-Geranylgeranyl diphosphate in the cytosol. Farnesyl diphosphate:Isopentenyl diphosphate farnesyl cistransferase (EC 2.5.1.-), encoded by AZOLI_RS04625.

Lipid A-core biosynthesis (E. coli K-12)
- 3 H+ + kdo2-lipid a + ADP-L-glycero-D-manno-heptose → ADP + heptosyl-kdo2-lipidA in the cytosol. heptosyltransferase I (LPS core synthesis) (EC 2.4.-.-), no gene assigned.
- ADP-L-glycero-D-manno-heptose + heptosyl-kdo2-lipidA ⇌ ADP + heptosyl-heptosyl-kdo2-lipidA in the cytosol. heptosyltransferase II (LPS core synthesis) (EC 2.-.-.-), encoded by AZOLI_RS24920 and AZOLI_RS23490.

Alanine and Aspartate Metabolism
- H2O + FAD + H+ + D-Alanine ⇌ NH3 + Pyruvate + FADH2 in the cytosol. D-Amino acid dehydrogenase (EC 1.4.99.1), encoded by AZOLI_RS18060 and AZOLI_RS28195.

ATP biosynthesis
- ADP [cytosol] + Phosphate [cytosol] + 4 H+ [extracellular space] ⇌ H2O [cytosol] + ATP [cytosol] + 3 H+ [cytosol]. F(1)-ATPase (EC 3.6.3.14, 7.1.2.2), encoded by AZOLI_RS11365 and AZOLI_RS11355 and AZOLI_RS02785 and AZOLI_RS23890 and AZOLI_RS11350 and AZOLI_RS23895 and AZOLI_RS23925 and AZOLI_RS11345 and AZOLI_RS23930 and AZOLI_RS11360.

Biotin metabolism
- S-Adenosyl-L-methionine + 8-Amino-7-oxononanoate ⇌ 7-8-Diaminononanoate + S-Adenosyl-4-methylthio-2-oxobutanoate in the cytosol. S-Adenosyl-L-methionine:8-amino-7-oxononanoate aminotransferase (EC 2.6.1.62), encoded by AZOLI_RS19200 and AZOLI_RS12440 and AZOLI_RS17920.

adenosylcobalamin biosynthesis II (aerobic)
- S-Adenosyl-L-methionine + UroporphyrinogenIII ⇌ S-Adenosyl-homocysteine + H+ + Precorrin 1 in the cytosol. S-adenosyl-L-methionine:uroporphyrinogen-III C-methyltransferase (EC 2.1.1.107), encoded by AZOLI_RS28720 and AZOLI_RS25285.
- S-Adenosyl-L-methionine + Precorrin 1 ⇌ S-Adenosyl-homocysteine + Precorrin 2 in the cytosol. S-adenosyl-L-methionine:precorrin-1 C-methyltransferase (EC 2.1.1.107), encoded by AZOLI_RS28720 and AZOLI_RS25285.

aerobic respiration I (cytochrome c)
- NADH + H+ + Ubiquinone-8 → NAD + Ubiquinol-8 in the cytosol. dihydronicotinamide adenine dinucleotide-coenzyme Q reductase (EC 1.6.5.2, 1.6.5.3, 1.6.5.9), encoded by AZOLI_RS11595 and AZOLI_RS18245.
- Succinate + Ubiquinone-8 ⇌ Fumarate + Ubiquinol-8 in the cytosol. fumarate reductase complex (i.e. FRD, involved in anaerobic respiration, repressed in aerobic respiration) (EC 1.3.5.1, 1.3.99.1), encoded by AZOLI_RS12280 or (AZOLI_RS12285 and AZOLI_RS12290 and AZOLI_RS14875) or (AZOLI_RS12280 and AZOLI_RS12275).

acetoin degradation
- NAD + CoA + ACTN ⇌ NADH + Acetyl-CoA + H+ + Acetaldehyde in the cytosol. acetyl-CoA:acetoin O-acetyltransferase (EC 2.3.1.190), encoded by AZOLI_RS03175 and AZOLI_RS03170 and AZOLI_RS03180 and AZOLI_RS29255.

enterobacterial common antigen biosynthesis
- UDP-N-acetylglucosamine + Undecaprenylphosphate ⇌ UMP + Undecaprenyl diphospho N-acetyl-glucosamine in the cytosol. UDP-N-acetyl-D-glucosamine:undecaprenyl-phosphate N-acetyl-D-glucosamine phosphotransferase (EC 2.7.8.33), encoded by AZOLI_RS09840.

pyruvate to cytochrome bo oxidase electron transfer
- H2O + Pyruvate + Ubiquinone-8 → CO2 + Acetate + Ubiquinol-8 in the cytosol. pyruvic (cytochrome b1) dehydrogenase (EC 1.2.2.2, 1.2.5.1), encoded by AZOLI_RS19840.

long-chain fatty acid activation
- ATP + CoA + ocdca → PPi + AMP + H+ + strcoa in the cytosol. acyl-coenzyme A ligase (EC 6.2.1.3), encoded by AZOLI_RS01290 and AZOLI_RS16495 and AZOLI_RS16080 and AZOLI_RS22330 and AZOLI_RS28985 and AZOLI_RS07025 and AZOLI_RS16205 and AZOLI_RS14665 and AZOLI_RS16345 and AZOLI_RS16085 and AZOLI_RS20375 and AZOLI_RS15295.
- ATP + CoA + Myristic acid → PPi + AMP + H+ + Myristoyl-CoA in the cytosol. acyl-coenzyme A ligase (EC 6.2.1.3), encoded by AZOLI_RS01290 and AZOLI_RS16495 and AZOLI_RS16080 and AZOLI_RS22330 and AZOLI_RS07025 and AZOLI_RS16205 and AZOLI_RS16345 and AZOLI_RS14665 and AZOLI_RS16085 and AZOLI_RS20375 and AZOLI_RS28985 and AZOLI_RS15295.

L-valine degradation I
- FADH2 + Methacrylyl-CoA → FAD + H+ + Isobutyryl-CoA in the cytosol. isobutyryl-CoA dehydrogenase (EC 1.3.8.-), encoded by AZOLI_RS24595.

Valine, leucine, and isoleucine metabolism
- NAD + 3-Hydroxyisobutyrate ⇌ NADH + H+ + 3-Oxo-2-methylpropanoate in the cytosol. 3-Hydroxy-2-methylpropanoate:NAD+ oxidoreductase (EC 1.1.1.31), encoded by AZOLI_RS24600 or (AZOLI_RS16075 and AZOLI_RS24130 and AZOLI_RS03270 and AZOLI_RS23160).

Carbon fixation pathways in prokaryotes
- Fumarate + FADH2 → FAD + Succinate + H+ in the cytosol. Succinate:(acceptor) oxidoreductase (EC 1.3.99.1), encoded by AZOLI_RS12290 or AZOLI_RS12285 or (AZOLI_RS12280 and AZOLI_RS12275) or AZOLI_RS14875.

superpathway of cytosolic glycolysis (plants), pyruvate dehydrogenase and TCA cycle
- NAD + CoA + 2-Oxoglutarate ⇌ NADH + CO2 + Succinyl-CoA in the cytosol. 2-Oxoglutarate dehydrogenase complex (EC 1.2.1.M9, 1.2.4.2, 1.8.1.4), encoded by AZOLI_RS00850 or AZOLI_RS11410 or AZOLI_RS00845.

Channel-type facilitator
- H+ [extracellular space] + K+ [cytosol] ⇌ H+ [cytosol] + K+ [extracellular space]. potassium transport out via proton antiport (EC 2.A.37.-.-), encoded by AZOLI_RS27435 or AZOLI_RS27440.

Carbohydrates and related molecules
- H+ + Tartrate → CO2 + Glycerate in the cytosol. (R,R)-tartrate carboxy-lyase (D-glycerate-forming) (EC 4.1.1.73), encoded by AZOLI_RS17895.

Ascorbate and aldarate metabolism
- 2-Dehydro-3-deoxy-L-pentonate → H2O + 2,5-Dioxopentanoate in the cytosol. 2-Dehydro-3-deoxy-L-arabinonate hydro-lyase (EC 4.2.1.141, 4.2.1.43), encoded by AZOLI_RS28830.

trehalose biosynthesis I
- UDP-glucose + D-glucose-6-phosphate ⇌ UDP + Trehalose 6-phosphate in the cytosol. UDPglucose:D-glucose-6-phosphate 1-alpha-D-glucosyltransferase (EC 2.4.1.15), encoded by AZOLI_RS00715.

Nucleotide Metabolism
- AMP + Triphosphate ⇌ ADP + PPi in the cytosol. adenylate kinase (Inorganic triphosphate), encoded by AZOLI_RS02050.

arsenic detoxification (mammals)
- Arsenite [cytosol] ⇌ Arsenite [extracellular space]. arsenite transporter via uniport, encoded by AZOLI_RS03650.

Aminobenzoate degradation
- H2O + 4-Nitrophenyl phosphate → Phosphate + PNP in the cytosol. 4-Nitrophenyl phosphate phosphohydrolase (EC 3.1.3.1, 3.1.3.2, 3.1.3.41), encoded by AZOLI_RS16255 and AZOLI_RS26890 and AZOLI_RS30665 and AZOLI_RS30715 and AZOLI_RS29815 and AZOLI_RS30630 and AZOLI_RS03340 and AZOLI_RS29610 and AZOLI_RS06965.

superpathway of histidine, purine, and pyrimidine biosynthesis
- S-Dihydroorotate + Ubiquinone-8 → Orotate + Ubiquinol-8 in the cytosol. (S)-dihydroorotate:quinone oxidoreductase (EC 1.3.3.1, 1.3.5.2), encoded by AZOLI_RS11255.

Transport, Outer Membrane Porin
- K+ [extracellular space] ⇌ K+ [cytosol]. Potassium uptake (EC 1.A.1.-.-), encoded by AZOLI_RS25040 and AZOLI_RS13550.

Respiration
- NADP + H+ + Reducedferredoxin ⇌ NADPH + Oxidizedferredoxin in the cytosol. Ferredoxin:NADP+ oxidoreductase (EC 1.18.1.2), encoded by AZOLI_RS27055.

sedoheptulose bisphosphate bypass
- ATP + Sedoheptulose7-phosphate ⇌ ADP + H+ + Sedoheptulose 1,7-bisphosphate in the cytosol. ATP:Sedoheptulose 7-phosphate 1-phosphotransferase (EC 2.7.1.11), encoded by AZOLI_RS06230.

superpathway of purine nucleotides de novo biosynthesis II
- ATP + Formate + GAR → ADP + Phosphate + H+ + N-Formyl-GAR in the cytosol. glycinamide ribonucleotide transformylase (EC 2.1.2.-), encoded by AZOLI_RS22355.

pentose phosphate pathway (oxidative branch) I
- NADP + D-glucose-6-phosphate ⇌ NADPH + H+ + 6-phospho-D-glucono-1-5-lactone in the cytosol. D-glucose-6-phosphate:NADP+ 1-oxidoreductase (EC 1.1.1.363, 1.1.1.49), encoded by AZOLI_RS24235.

Fatty acid activation
- ATP + CoA + octadecenoate → PPi + AMP + Octadecenoyl-CoA in the cytosol. fatty-acid--CoA ligase (octadecenoate), encoded by AZOLI_RS01290 and AZOLI_RS16495 and AZOLI_RS16080 and AZOLI_RS22330 and AZOLI_RS28985 and AZOLI_RS07025 and AZOLI_RS16205 and AZOLI_RS14665 and AZOLI_RS16345 and AZOLI_RS16085 and AZOLI_RS20375 and AZOLI_RS15295.

Lipids
- 12 NADPH + Acetyl-CoA + 17 H+ + 6 Malonyl-CoA → 5 H2O + 12 NADP + 7 CoA + 6 CO2 + Myristic acid in the cytosol. b-ketoacyl synthetase (n-C14:0), no gene assigned.

Teichoic acid biosynthesis
- Isopentenyldiphosphate + all-trans-Hexaprenyl diphosphate → PPi + H+ + all-trans-Heptaprenyl diphosphate in the cytosol. trans-hexaprenyltranstransferase (EC 2.5.1.-, 2.5.1.30), no gene assigned.

Fatty acid synthesis
- 15 NADPH + Acetyl-CoA + 22 H+ + 8 Malonyl-CoA → 7 H2O + 15 NADP + 9 CoA + 8 CO2 + octadecenoate in the cytosol. b-ketoacyl synthetase (n-C18:1), no gene assigned.

L-lysine biosynthesis I
- Pyruvate + L-Aspartate4-semialdehyde → 2 H2O + H+ + Dihydrodipicolinate in the cytosol. L-Aspartate-4-semialdehyde hydro-lyase (adding pyruvate and cyclizing) (EC 4.2.1.52), no gene assigned.

L-leucine degradation I
- NADH + CO2 + Isovaleryl-CoA → NAD + CoA + 4MOP in the cytosol. 4-methyl-2-oxopentanoate:NAD+ oxidoreductase (CoA-mehtylpropanoylating) (EC 1.2.1.25), no gene assigned.

Threonine and Lysine Metabolism
- NADPH + NH3 + 2 H+ + tetrahydrodipicolinate → NADP + meso-2,6-Diaminopimelate in the cytosol. diaminopimelate dehydrogenase, no gene assigned.